One subsystem of SRR9275024.asm1 (Gibbons-Lab/2021_microbiome_course_data), a genome-scale metabolic model of an organism or community that the file does not name: 4 reactions and 2 genes.
The model file names no subsystems; reactions are grouped by the subsystem or pathway that their identifiers have in BiGG, VMH, KEGG or MetaCyc, so a group may be only a fragment of its pathway.

1. 4 amino 5 hydroxymethyl 2 methylpyrimidine synthetase
   5-amino-1-(5-phospho-D-ribosyl)imidazole + 2 H+ → 4-Amino-5-hydroxymethyl-2-methylpyrimidine + Glycolaldehyde + Phosphate  (cytosol)
   Genes: k141_53_17

2. Thiamin phosphatase, EC 3.1.3.2
   H2O + Thiamin monophosphate → Phosphate + Thiamin  (cytosol)

3. Thiaminase, EC 3.5.99.2
   H2O + Thiamin → 4-Amino-5-hydroxymethyl-2-methylpyrimidine + 4-Methyl-5-(2-hydroxyethyl)-thiazole + H+  (cytosol)

4. Thiazole synthesis from xylulose
   L-Cysteine + 1-deoxy-D-xylulose + Oxidized ferredoxin + L-Tyrosine → 4-Hydroxy-benzyl alcohol + 4-Methyl-5-(2-hydroxyethyl)-thiazole + CO2 + Reduced ferredoxin + H2O + 2 H+ + Ammonium + Pyruvate  (cytosol)
   Genes: k141_70_11

Subsystem: Thiamine metabolism